# Cardiolipin Biosynthesis CL(18:2(9Z,12Z)/18:2(9Z,12Z)/18:1(8Z)/16:1(8Z)) (SMP0217662)

Organism: Homo sapiens
Category: Metabolite Pathway / Metabolic

## Summary
Cardiolipin (CL) is an important component of the inner mitochondrial membrane where it constitutes about 20% of the total lipid composition. It is essential for the optimal function of numerous enzymes that are involved in mitochondrial energy metabolism (Wikipedia). Cardiolipin biosynthesis occurs mainly in the mitochondria, but there also exists an alternative synthesis route for CDP-diacylglycerol that takes place in the endoplasmic reticulum. This second route may supplement this pathway. All membrane-localized enzymes are coloured dark green in the image. First, dihydroxyacetone phosphate (or glycerone phosphate) from glycolysis is used by the cytosolic enzyme glycerol-3-phosphate dehydrogenase [NAD(+)] to synthesize sn-glycerol 3-phosphate. Second, the mitochondrial outer membrane enzyme glycerol-3-phosphate acyltransferase esterifies an acyl-group to the sn-1 position of sn-glycerol 3-phosphate to form 1-acyl-sn-glycerol 3-phosphate (lysophosphatidic acid or LPA). Third, the enzyme 1-acyl-sn-glycerol-3-phosphate acyltransferase converts LPA into phosphatidic acid (PA or 1,2-diacyl-sn-glycerol 3-phosphate) by esterifying an acyl-group to the sn-2 position of the glycerol backbone. PA is then transferred to the inner mitochondrial membrane to continue cardiolipin synthesis. Fourth, magnesium-dependent phosphatidate cytidylyltransferase catalyzes the conversion of PA into CDP-diacylglycerol. Fifth, CDP-diacylglycerol--glycerol-3-phosphate 3-phosphatidyltransferase synthesizes phosphatidylglycerophosphate (PGP). Sixth, phosphatidylglycerophosphatase and protein-tyrosine phosphatase dephosphorylates PGP to form phosphatidylglycerol (PG). Last, cardiolipin synthase catalyzes the synthesis of cardiolipin by transferring a phosphatidyl group from a second CDP-diacylglycerol to PG. It requires a divalent metal cation cofactor.

## References
PMID 16678169, PMID 21173190, PMID 22409430, PMID 16460752, PMID 24549054, PMID 7772607, PMID 14702039, PMID 17974005